Pathway: Metabolic pathways - Yersinia enterocolitica (type O:5) YE53/03 (part 1 of 9)
KEGG pathway yee01100
Organism: Yersinia enterocolitica (type O:5) YE53/03 (Prokaryotes > Bacteria > Enterobacteria > Yersinia)
Projected from a reference pathway through KEGG orthologs, so not all of it need apply to this organism.
Class: Pathway map

[Fatty acid biosynthesis, elongation (module M00083, complete in this genome)]
Step 1: Acetyl-[acyl-carrier protein] + Malonyl-[acyl-carrier protein] <=> Acetoacetyl-[acp]. Acetyl-[acyl-carrier protein] + Malonyl-[acyl-carrier protein] <=> Acetoacetyl-[acp] + CO2 + Acyl-carrier protein (R04355, EC 2.3.1.179, 2.3.1.41). Catalysed by 3-oxoacyl-[acyl-carrier-protein] synthase I: YE5303_06561, fabB (YE5303_10811); 3-oxoacyl-[acyl-carrier-protein] synthase II: fabF (YE5303_06591), YE5303_14121, fabF (YE5303_14761), YE5303_25451.
Step 2: Acetoacetyl-[acp] <=> (3R)-3-Hydroxybutanoyl-[acyl-carrier protein]. (3R)-3-Hydroxybutanoyl-[acyl-carrier protein] + NADP+ <=> Acetoacetyl-[acp] + NADPH + H+ (R04533, EC 1.1.1.100). Catalysed by 3-oxoacyl-[acyl-carrier protein] reductase: fabG (YE5303_06581), fabG (YE5303_14741), YE5303_19161, YE5303_25421.
Step 3: (3R)-3-Hydroxybutanoyl-[acyl-carrier protein] <=> But-2-enoyl-[acyl-carrier protein]. (3R)-3-Hydroxybutanoyl-[acyl-carrier protein] <=> But-2-enoyl-[acyl-carrier protein] + H2O (R04428, EC 4.2.1.59). Catalysed by 3-hydroxyacyl-[acyl-carrier protein] dehydratase / trans-2-decenoyl-[acyl-carrier protein] isomerase: fabA (YE5303_14141); 3-hydroxyacyl-[acyl-carrier-protein] dehydratase: fabZ (YE5303_06201).
Step 4: But-2-enoyl-[acyl-carrier protein] <=> Butyryl-[acp]. Butyryl-[acp] + NAD+ <=> But-2-enoyl-[acyl-carrier protein] + NADH + H+ (R04429, EC 1.3.1.9). Catalysed by enoyl-[acyl-carrier protein] reductase / trans-2-enoyl-CoA reductase (NAD+): YE5303_40341.
Step 5: Butyryl-[acp] + Malonyl-[acyl-carrier protein] <=> 3-Oxohexanoyl-[acp]. Butyryl-[acp] + Malonyl-[acyl-carrier protein] <=> 3-Oxohexanoyl-[acp] + CO2 + Acyl-carrier protein (R04952, EC 2.3.1.179, 2.3.1.41). Catalysed by 3-oxoacyl-[acyl-carrier-protein] synthase I: YE5303_06561, fabB; 3-oxoacyl-[acyl-carrier-protein] synthase II: fabF, YE5303_14121, YE5303_25451.
Step 6: 3-Oxohexanoyl-[acp] <=> (3R)-3-Hydroxyhexanoyl-[acyl-carrier protein]. (3R)-3-Hydroxyhexanoyl-[acyl-carrier protein] + NADP+ <=> 3-Oxohexanoyl-[acp] + NADPH + H+ (R04953, EC 1.1.1.100). Catalysed by 3-oxoacyl-[acyl-carrier protein] reductase: fabG, YE5303_19161, YE5303_25421.
Step 7: (3R)-3-Hydroxyhexanoyl-[acyl-carrier protein] <=> trans-Hex-2-enoyl-[acp]. (3R)-3-Hydroxyhexanoyl-[acyl-carrier protein] <=> trans-Hex-2-enoyl-[acp] + H2O (R04954, EC 4.2.1.59). Catalysed by 3-hydroxyacyl-[acyl-carrier protein] dehydratase / trans-2-decenoyl-[acyl-carrier protein] isomerase: fabA; 3-hydroxyacyl-[acyl-carrier-protein] dehydratase: fabZ.
Step 8: trans-Hex-2-enoyl-[acp] <=> Hexanoyl-[acp]. Hexanoyl-[acp] + NAD+ <=> trans-Hex-2-enoyl-[acp] + NADH + H+ (R04955, EC 1.3.1.9). Catalysed by enoyl-[acyl-carrier protein] reductase / trans-2-enoyl-CoA reductase (NAD+): YE5303_40341.
Step 9: Hexanoyl-[acp] + Malonyl-[acyl-carrier protein] <=> 3-Oxooctanoyl-[acp]. Hexanoyl-[acp] + Malonyl-[acyl-carrier protein] <=> 3-Oxooctanoyl-[acp] + CO2 + Acyl-carrier protein (R04957, EC 2.3.1.179, 2.3.1.41). Catalysed by 3-oxoacyl-[acyl-carrier-protein] synthase I: YE5303_06561, fabB; 3-oxoacyl-[acyl-carrier-protein] synthase II: fabF, YE5303_14121, YE5303_25451.
Step 10: 3-Oxooctanoyl-[acp] <=> (3R)-3-Hydroxyoctanoyl-[acyl-carrier protein]. (3R)-3-Hydroxyoctanoyl-[acyl-carrier protein] + NADP+ <=> 3-Oxooctanoyl-[acp] + NADPH + H+ (R04536, EC 1.1.1.100). Catalysed by 3-oxoacyl-[acyl-carrier protein] reductase: fabG, YE5303_19161, YE5303_25421.
Step 11: (3R)-3-Hydroxyoctanoyl-[acyl-carrier protein] <=> trans-Oct-2-enoyl-[acp]. (3R)-3-Hydroxyoctanoyl-[acyl-carrier protein] <=> trans-Oct-2-enoyl-[acp] + H2O (R04537, EC 4.2.1.59). Catalysed by 3-hydroxyacyl-[acyl-carrier protein] dehydratase / trans-2-decenoyl-[acyl-carrier protein] isomerase: fabA; 3-hydroxyacyl-[acyl-carrier-protein] dehydratase: fabZ.
Step 12: trans-Oct-2-enoyl-[acp] <=> Octanoyl-[acp]. Octanoyl-[acp] + NAD+ <=> trans-Oct-2-enoyl-[acp] + NADH + H+ (R04958, EC 1.3.1.9). Catalysed by enoyl-[acyl-carrier protein] reductase / trans-2-enoyl-CoA reductase (NAD+): YE5303_40341.
Step 13: Octanoyl-[acp] + Malonyl-[acyl-carrier protein] <=> 3-Oxodecanoyl-[acp]. Octanoyl-[acp] + Malonyl-[acyl-carrier protein] <=> 3-Oxodecanoyl-[acp] + CO2 + Acyl-carrier protein (R04960, EC 2.3.1.179, 2.3.1.41). Catalysed by 3-oxoacyl-[acyl-carrier-protein] synthase I: YE5303_06561, fabB; 3-oxoacyl-[acyl-carrier-protein] synthase II: fabF, YE5303_14121, YE5303_25451.
Step 14: 3-Oxodecanoyl-[acp] <=> (3R)-3-Hydroxydecanoyl-[acyl-carrier protein]. (3R)-3-Hydroxydecanoyl-[acyl-carrier protein] + NADP+ <=> 3-Oxodecanoyl-[acp] + NADPH (R04534, EC 1.1.1.100). Catalysed by 3-oxoacyl-[acyl-carrier protein] reductase: fabG, YE5303_19161, YE5303_25421.
Step 15: (3R)-3-Hydroxydecanoyl-[acyl-carrier protein] <=> trans-Dec-2-enoyl-[acp]. (3R)-3-Hydroxydecanoyl-[acyl-carrier protein] <=> trans-Dec-2-enoyl-[acp] + H2O (R04535, EC 4.2.1.59). Catalysed by 3-hydroxyacyl-[acyl-carrier protein] dehydratase / trans-2-decenoyl-[acyl-carrier protein] isomerase: fabA; 3-hydroxyacyl-[acyl-carrier-protein] dehydratase: fabZ.
Step 16: trans-Dec-2-enoyl-[acp] <=> Decanoyl-[acp]. Decanoyl-[acp] + NAD+ <=> trans-Dec-2-enoyl-[acp] + NADH + H+ (R04961, EC 1.3.1.9). Catalysed by enoyl-[acyl-carrier protein] reductase / trans-2-enoyl-CoA reductase (NAD+): YE5303_40341.
Step 17: Decanoyl-[acp] + Malonyl-[acyl-carrier protein] <=> 3-Oxododecanoyl-[acp]. Decanoyl-[acp] + Malonyl-[acyl-carrier protein] <=> 3-Oxododecanoyl-[acp] + CO2 + Acyl-carrier protein (R04963, EC 2.3.1.179, 2.3.1.41). Catalysed by 3-oxoacyl-[acyl-carrier-protein] synthase I: YE5303_06561, fabB; 3-oxoacyl-[acyl-carrier-protein] synthase II: fabF, YE5303_14121, YE5303_25451.
Step 18: 3-Oxododecanoyl-[acp] <=> (3R)-3-Hydroxydodecanoyl-[acyl-carrier protein]. (3R)-3-Hydroxydodecanoyl-[acyl-carrier protein] + NADP+ <=> 3-Oxododecanoyl-[acp] + NADPH + H+ (R04964, EC 1.1.1.100). Catalysed by 3-oxoacyl-[acyl-carrier protein] reductase: fabG, YE5303_19161, YE5303_25421.
Step 19: (3R)-3-Hydroxydodecanoyl-[acyl-carrier protein] <=> trans-Dodec-2-enoyl-[acp]. (3R)-3-Hydroxydodecanoyl-[acyl-carrier protein] <=> trans-Dodec-2-enoyl-[acp] + H2O (R04965, EC 4.2.1.59). Catalysed by 3-hydroxyacyl-[acyl-carrier protein] dehydratase / trans-2-decenoyl-[acyl-carrier protein] isomerase: fabA; 3-hydroxyacyl-[acyl-carrier-protein] dehydratase: fabZ.
Step 20: trans-Dodec-2-enoyl-[acp] <=> Dodecanoyl-[acyl-carrier protein]. Dodecanoyl-[acyl-carrier protein] + NAD+ <=> trans-Dodec-2-enoyl-[acp] + NADH + H+ (R04724, EC 1.3.1.9). Catalysed by enoyl-[acyl-carrier protein] reductase / trans-2-enoyl-CoA reductase (NAD+): YE5303_40341.
Step 21: Dodecanoyl-[acyl-carrier protein] + Malonyl-[acyl-carrier protein] <=> 3-Oxotetradecanoyl-[acp]. Dodecanoyl-[acyl-carrier protein] + Malonyl-[acyl-carrier protein] <=> 3-Oxotetradecanoyl-[acp] + CO2 + Acyl-carrier protein (R04726, EC 2.3.1.179, 2.3.1.41). Catalysed by 3-oxoacyl-[acyl-carrier-protein] synthase I: YE5303_06561, fabB; 3-oxoacyl-[acyl-carrier-protein] synthase II: fabF, YE5303_14121, YE5303_25451.
Step 22: 3-Oxotetradecanoyl-[acp] <=> (3R)-3-Hydroxytetradecanoyl-[acyl-carrier protein]. (3R)-3-Hydroxytetradecanoyl-[acyl-carrier protein] + NADP+ <=> 3-Oxotetradecanoyl-[acp] + NADPH + H+ (R04566, EC 1.1.1.100). Catalysed by 3-oxoacyl-[acyl-carrier protein] reductase: fabG, YE5303_19161, YE5303_25421.
Step 23: (3R)-3-Hydroxytetradecanoyl-[acyl-carrier protein] <=> trans-Tetradec-2-enoyl-[acp]. (3R)-3-Hydroxytetradecanoyl-[acyl-carrier protein] <=> trans-Tetradec-2-enoyl-[acp] + H2O (R04568, EC 4.2.1.59). Catalysed by 3-hydroxyacyl-[acyl-carrier protein] dehydratase / trans-2-decenoyl-[acyl-carrier protein] isomerase: fabA; 3-hydroxyacyl-[acyl-carrier-protein] dehydratase: fabZ.
Step 24: trans-Tetradec-2-enoyl-[acp] <=> Tetradecanoyl-[acp]. Tetradecanoyl-[acp] + NAD+ <=> trans-Tetradec-2-enoyl-[acp] + NADH + H+ (R04966, EC 1.3.1.9). Catalysed by enoyl-[acyl-carrier protein] reductase / trans-2-enoyl-CoA reductase (NAD+): YE5303_40341.
Step 25: Tetradecanoyl-[acp] + Malonyl-[acyl-carrier protein] <=> 3-Oxohexadecanoyl-[acp]. Tetradecanoyl-[acp] + Malonyl-[acyl-carrier protein] <=> 3-Oxohexadecanoyl-[acp] + CO2 + Acyl-carrier protein (R04968, EC 2.3.1.179, 2.3.1.41). Catalysed by 3-oxoacyl-[acyl-carrier-protein] synthase I: YE5303_06561, fabB; 3-oxoacyl-[acyl-carrier-protein] synthase II: fabF, YE5303_14121, YE5303_25451.
Step 26: 3-Oxohexadecanoyl-[acp] <=> (3R)-3-Hydroxypalmitoyl-[acyl-carrier protein]. (3R)-3-Hydroxypalmitoyl-[acyl-carrier protein] + NADP+ <=> 3-Oxohexadecanoyl-[acp] + NADPH + H+ (R04543, EC 1.1.1.100). Catalysed by 3-oxoacyl-[acyl-carrier protein] reductase: fabG, YE5303_19161, YE5303_25421.
Step 27: (3R)-3-Hydroxypalmitoyl-[acyl-carrier protein] <=> trans-Hexadec-2-enoyl-[acp]. (3R)-3-Hydroxypalmitoyl-[acyl-carrier protein] <=> trans-Hexadec-2-enoyl-[acp] + H2O (R04544, EC 4.2.1.59). Catalysed by 3-hydroxyacyl-[acyl-carrier protein] dehydratase / trans-2-decenoyl-[acyl-carrier protein] isomerase: fabA; 3-hydroxyacyl-[acyl-carrier-protein] dehydratase: fabZ.
Step 28: trans-Hexadec-2-enoyl-[acp] <=> Hexadecanoyl-[acp]. Hexadecanoyl-[acp] + NAD+ <=> trans-Hexadec-2-enoyl-[acp] + NADH + H+ (R04969, EC 1.3.1.9). Catalysed by enoyl-[acyl-carrier protein] reductase / trans-2-enoyl-CoA reductase (NAD+): YE5303_40341.

[beta-Oxidation (module M00087, complete in this genome)]
Step 1: Palmitoyl-CoA <=> trans-Hexadec-2-enoyl-CoA. Palmitoyl-CoA + FAD <=> trans-Hexadec-2-enoyl-CoA + FADH2 (R01279, EC 1.3.99.-). Catalysed by acyl-CoA dehydrogenase: yafH (YE5303_36821).
Step 2: trans-Hexadec-2-enoyl-CoA <=> (S)-3-Hydroxyhexadecanoyl-CoA. (S)-3-Hydroxyhexadecanoyl-CoA <=> trans-Hexadec-2-enoyl-CoA + H2O (R04738, EC 4.2.1.17). Catalysed by 3-hydroxyacyl-CoA dehydrogenase / enoyl-CoA hydratase / 3-hydroxybutyryl-CoA epimerase: faoA (YE5303_10711); 3-hydroxyacyl-CoA dehydrogenase / enoyl-CoA hydratase / 3-hydroxybutyryl-CoA epimerase / enoyl-CoA isomerase: fadB (YE5303_42071).
Step 3: (S)-3-Hydroxyhexadecanoyl-CoA <=> 3-Oxopalmitoyl-CoA. (S)-3-Hydroxyhexadecanoyl-CoA + NAD+ <=> 3-Oxopalmitoyl-CoA + NADH + H+ (R04737, EC 1.1.1.35). Catalysed by 3-hydroxyacyl-CoA dehydrogenase / enoyl-CoA hydratase / 3-hydroxybutyryl-CoA epimerase: faoA; 3-hydroxyacyl-CoA dehydrogenase / enoyl-CoA hydratase / 3-hydroxybutyryl-CoA epimerase / enoyl-CoA isomerase: fadB.
Step 4: 3-Oxopalmitoyl-CoA <=> Tetradecanoyl-CoA + Acetyl-CoA. Tetradecanoyl-CoA + Acetyl-CoA <=> CoA + 3-Oxopalmitoyl-CoA (R03991, EC 2.3.1.16). Catalysed by acetyl-CoA acyltransferase: YE5303_10701, fadA (YE5303_42061).
Step 5: Tetradecanoyl-CoA <=> trans-Tetradec-2-enoyl-CoA. Tetradecanoyl-CoA + FAD <=> trans-Tetradec-2-enoyl-CoA + FADH2 (R03990, EC 1.3.99.-). Catalysed by acyl-CoA dehydrogenase: yafH.
Step 6: trans-Tetradec-2-enoyl-CoA <=> (S)-3-Hydroxytetradecanoyl-CoA. (S)-3-Hydroxytetradecanoyl-CoA <=> trans-Tetradec-2-enoyl-CoA + H2O (R04740, EC 4.2.1.17). Catalysed by 3-hydroxyacyl-CoA dehydrogenase / enoyl-CoA hydratase / 3-hydroxybutyryl-CoA epimerase: faoA; 3-hydroxyacyl-CoA dehydrogenase / enoyl-CoA hydratase / 3-hydroxybutyryl-CoA epimerase / enoyl-CoA isomerase: fadB.
Step 7: (S)-3-Hydroxytetradecanoyl-CoA <=> 3-Oxotetradecanoyl-CoA. (S)-3-Hydroxytetradecanoyl-CoA + NAD+ <=> 3-Oxotetradecanoyl-CoA + NADH (R04739, EC 1.1.1.35). Catalysed by 3-hydroxyacyl-CoA dehydrogenase / enoyl-CoA hydratase / 3-hydroxybutyryl-CoA epimerase: faoA; 3-hydroxyacyl-CoA dehydrogenase / enoyl-CoA hydratase / 3-hydroxybutyryl-CoA epimerase / enoyl-CoA isomerase: fadB.
Step 8: 3-Oxotetradecanoyl-CoA <=> Lauroyl-CoA + Acetyl-CoA. Lauroyl-CoA + Acetyl-CoA <=> CoA + 3-Oxotetradecanoyl-CoA (R03858, EC 2.3.1.16). Catalysed by acetyl-CoA acyltransferase: YE5303_10701, fadA.
Step 9: Lauroyl-CoA <=> 2-trans-Dodecenoyl-CoA. Lauroyl-CoA + FAD <=> 2-trans-Dodecenoyl-CoA + FADH2 (R03857, EC 1.3.99.-). Catalysed by acyl-CoA dehydrogenase: yafH.
Step 10: 2-trans-Dodecenoyl-CoA <=> (S)-3-Hydroxydodecanoyl-CoA. (S)-3-Hydroxydodecanoyl-CoA <=> 2-trans-Dodecenoyl-CoA + H2O (R04170, EC 4.2.1.17). Catalysed by 3-hydroxyacyl-CoA dehydrogenase / enoyl-CoA hydratase / 3-hydroxybutyryl-CoA epimerase: faoA; 3-hydroxyacyl-CoA dehydrogenase / enoyl-CoA hydratase / 3-hydroxybutyryl-CoA epimerase / enoyl-CoA isomerase: fadB.
Step 11: (S)-3-Hydroxydodecanoyl-CoA <=> 3-Oxododecanoyl-CoA. (S)-3-Hydroxydodecanoyl-CoA + NAD+ <=> 3-Oxododecanoyl-CoA + NADH + H+ (R04741, EC 1.1.1.35). Catalysed by 3-hydroxyacyl-CoA dehydrogenase / enoyl-CoA hydratase / 3-hydroxybutyryl-CoA epimerase: faoA; 3-hydroxyacyl-CoA dehydrogenase / enoyl-CoA hydratase / 3-hydroxybutyryl-CoA epimerase / enoyl-CoA isomerase: fadB.
Step 12: 3-Oxododecanoyl-CoA <=> Decanoyl-CoA + Acetyl-CoA. Decanoyl-CoA + Acetyl-CoA <=> CoA + 3-Oxododecanoyl-CoA (R04742, EC 2.3.1.16). Catalysed by acetyl-CoA acyltransferase: YE5303_10701, fadA.
Step 13: Decanoyl-CoA <=> trans-Dec-2-enoyl-CoA. Decanoyl-CoA + FAD <=> trans-Dec-2-enoyl-CoA + FADH2 (R04754, EC 1.3.99.-). Catalysed by acyl-CoA dehydrogenase: yafH.
Step 14: trans-Dec-2-enoyl-CoA <=> (S)-Hydroxydecanoyl-CoA. (S)-Hydroxydecanoyl-CoA <=> trans-Dec-2-enoyl-CoA + H2O (R04744, EC 4.2.1.17). Catalysed by 3-hydroxyacyl-CoA dehydrogenase / enoyl-CoA hydratase / 3-hydroxybutyryl-CoA epimerase: faoA; 3-hydroxyacyl-CoA dehydrogenase / enoyl-CoA hydratase / 3-hydroxybutyryl-CoA epimerase / enoyl-CoA isomerase: fadB.
Step 15: (S)-Hydroxydecanoyl-CoA <=> 3-Oxodecanoyl-CoA. Reaction R04743. No gene is listed for this step.
Step 16: 3-Oxodecanoyl-CoA <=> Octanoyl-CoA + Acetyl-CoA. Octanoyl-CoA + Acetyl-CoA <=> CoA + 3-Oxodecanoyl-CoA (R03778, EC 2.3.1.16). Catalysed by acetyl-CoA acyltransferase: YE5303_10701, fadA.
Step 17: Octanoyl-CoA <=> trans-Oct-2-enoyl-CoA. Octanoyl-CoA + FAD <=> trans-Oct-2-enoyl-CoA + FADH2 (R03777, EC 1.3.99.-). Catalysed by acyl-CoA dehydrogenase: yafH.
Step 18: trans-Oct-2-enoyl-CoA <=> (S)-3-Hydroxyoctanoyl-CoA. (S)-3-Hydroxyoctanoyl-CoA <=> trans-Oct-2-enoyl-CoA + H2O (R04746, EC 4.2.1.17). Catalysed by 3-hydroxyacyl-CoA dehydrogenase / enoyl-CoA hydratase / 3-hydroxybutyryl-CoA epimerase: faoA; 3-hydroxyacyl-CoA dehydrogenase / enoyl-CoA hydratase / 3-hydroxybutyryl-CoA epimerase / enoyl-CoA isomerase: fadB.
Step 19: (S)-3-Hydroxyoctanoyl-CoA <=> 3-Oxooctanoyl-CoA. (S)-3-Hydroxyoctanoyl-CoA + NAD+ <=> 3-Oxooctanoyl-CoA + NADH + H+ (R04745, EC 1.1.1.35). Catalysed by 3-hydroxyacyl-CoA dehydrogenase / enoyl-CoA hydratase / 3-hydroxybutyryl-CoA epimerase: faoA; 3-hydroxyacyl-CoA dehydrogenase / enoyl-CoA hydratase / 3-hydroxybutyryl-CoA epimerase / enoyl-CoA isomerase: fadB.
Step 20: 3-Oxooctanoyl-CoA <=> Hexanoyl-CoA + Acetyl-CoA. Hexanoyl-CoA + Acetyl-CoA <=> CoA + 3-Oxooctanoyl-CoA (R04747, EC 2.3.1.16). Catalysed by acetyl-CoA acyltransferase: YE5303_10701, fadA.
Step 21: Hexanoyl-CoA <=> trans-Hex-2-enoyl-CoA. Hexanoyl-CoA + FAD <=> trans-Hex-2-enoyl-CoA + FADH2 (R04751, EC 1.3.99.-). Catalysed by acyl-CoA dehydrogenase: yafH.
Step 22: trans-Hex-2-enoyl-CoA <=> (S)-Hydroxyhexanoyl-CoA. (S)-Hydroxyhexanoyl-CoA <=> trans-Hex-2-enoyl-CoA + H2O (R04749, EC 4.2.1.17). Catalysed by 3-hydroxyacyl-CoA dehydrogenase / enoyl-CoA hydratase / 3-hydroxybutyryl-CoA epimerase: faoA; 3-hydroxyacyl-CoA dehydrogenase / enoyl-CoA hydratase / 3-hydroxybutyryl-CoA epimerase / enoyl-CoA isomerase: fadB.
Step 23: (S)-Hydroxyhexanoyl-CoA <=> 3-Oxohexanoyl-CoA. (S)-Hydroxyhexanoyl-CoA + NAD+ <=> 3-Oxohexanoyl-CoA + NADH + H+ (R04748, EC 1.1.1.35). Catalysed by 3-hydroxyacyl-CoA dehydrogenase / enoyl-CoA hydratase / 3-hydroxybutyryl-CoA epimerase: faoA; 3-hydroxyacyl-CoA dehydrogenase / enoyl-CoA hydratase / 3-hydroxybutyryl-CoA epimerase / enoyl-CoA isomerase: fadB.
Step 24: 3-Oxohexanoyl-CoA <=> Butanoyl-CoA + Acetyl-CoA. Acetyl-CoA + Butanoyl-CoA <=> CoA + 3-Oxohexanoyl-CoA (R01177, EC 2.3.1.16). Catalysed by acetyl-CoA acyltransferase: YE5303_10701, fadA.
Step 25: Butanoyl-CoA <=> Crotonoyl-CoA. Butanoyl-CoA + FAD <=> FADH2 + Crotonoyl-CoA (R01175, EC 1.3.99.-). Catalysed by acyl-CoA dehydrogenase: yafH.
Step 26: Crotonoyl-CoA <=> (S)-3-Hydroxybutanoyl-CoA. (S)-3-Hydroxybutanoyl-CoA <=> Crotonoyl-CoA + H2O (R03026, EC 4.2.1.17). Catalysed by 3-hydroxyacyl-CoA dehydrogenase / enoyl-CoA hydratase / 3-hydroxybutyryl-CoA epimerase: faoA; 3-hydroxyacyl-CoA dehydrogenase / enoyl-CoA hydratase / 3-hydroxybutyryl-CoA epimerase / enoyl-CoA isomerase: fadB.
Step 27: (S)-3-Hydroxybutanoyl-CoA <=> Acetoacetyl-CoA. (S)-3-Hydroxybutanoyl-CoA + NAD+ <=> Acetoacetyl-CoA + NADH + H+ (R01975, EC 1.1.1.35). Catalysed by 3-hydroxyacyl-CoA dehydrogenase / enoyl-CoA hydratase / 3-hydroxybutyryl-CoA epimerase: faoA; 3-hydroxyacyl-CoA dehydrogenase / enoyl-CoA hydratase / 3-hydroxybutyryl-CoA epimerase / enoyl-CoA isomerase: fadB.
Step 28: Acetoacetyl-CoA <=> Acetyl-CoA. 2 Acetyl-CoA <=> CoA + Acetoacetyl-CoA (R00238, EC 2.3.1.16). Catalysed by acetyl-CoA acyltransferase: YE5303_10701, fadA.

[Tetrahydrofolate biosynthesis, GTP => THF (module M00126, complete in this genome)]
Step 1: GTP <=> Formamidopyrimidine nucleoside triphosphate. GTP + H2O <=> Formamidopyrimidine nucleoside triphosphate (R00428, EC 3.5.4.16). Catalysed by GTP cyclohydrolase IA: folE (YE5303_32471).
Step 2: Formamidopyrimidine nucleoside triphosphate <=> 2,5-Diaminopyrimidine nucleoside triphosphate. Formamidopyrimidine nucleoside triphosphate + H2O <=> 2,5-Diaminopyrimidine nucleoside triphosphate + Formate (R05046, EC 3.5.4.16). Catalysed by GTP cyclohydrolase IA: folE.
Step 3: 2,5-Diaminopyrimidine nucleoside triphosphate <=> 2,5-Diamino-6-(5'-triphosphoryl-3',4'-trihydroxy-2'-oxopentyl)-amino-4-oxopyrimidine (R05048, EC 3.5.4.16). Catalysed by GTP cyclohydrolase IA: folE.
Step 4: 2,5-Diamino-6-(5'-triphosphoryl-3',4'-trihydroxy-2'-oxopentyl)-amino-4-oxopyrimidine <=> 7,8-Dihydroneopterin 3'-triphosphate. 7,8-Dihydroneopterin 3'-triphosphate + H2O <=> 2,5-Diamino-6-(5'-triphosphoryl-3',4'-trihydroxy-2'-oxopentyl)-amino-4-oxopyrimidine (R04639, EC 3.5.4.16). Catalysed by GTP cyclohydrolase IA: folE.
Step 5: 7,8-Dihydroneopterin 3'-triphosphate <=> Dihydroneopterin phosphate. 7,8-Dihydroneopterin 3'-triphosphate + H2O <=> Dihydroneopterin phosphate + Diphosphate (R04638, EC 3.6.1.67). Catalysed by dihydroneopterin triphosphate diphosphatase: ntpA (YE5303_16571).
Step 6: Dihydroneopterin phosphate <=> 7,8-Dihydroneopterin. Reaction R04621. No gene is listed for this step.
- Alternative to steps 5-6: 7,8-Dihydroneopterin 3'-triphosphate <=> 7,8-Dihydroneopterin. 7,8-Dihydroneopterin 3'-triphosphate + 3 H2O <=> 7,8-Dihydroneopterin + 3 Orthophosphate (R04620, EC 3.1.3.1). Catalysed by alkaline phosphatase: phoA (YE5303_19151).
Step 7: 7,8-Dihydroneopterin <=> 6-(Hydroxymethyl)-7,8-dihydropterin. 7,8-Dihydroneopterin <=> Glycolaldehyde + 6-(Hydroxymethyl)-7,8-dihydropterin (R03504, EC 4.1.2.25). Catalysed by 7,8-dihydroneopterin aldolase/epimerase/oxygenase: folB (YE5303_02831).
Step 8: 6-(Hydroxymethyl)-7,8-dihydropterin <=> 6-Hydroxymethyl-7,8-dihydropterin diphosphate. ATP + 6-(Hydroxymethyl)-7,8-dihydropterin <=> AMP + 6-Hydroxymethyl-7,8-dihydropterin diphosphate (R03503, EC 2.7.6.3). Catalysed by 2-amino-4-hydroxy-6-hydroxymethyldihydropteridine diphosphokinase: folK (YE5303_26171).
Step 9: From the product of step 7: 6-(Hydroxymethyl)-7,8-dihydropterin <=> Dihydropteroate. 6-(Hydroxymethyl)-7,8-dihydropterin + 4-Aminobenzoate <=> Dihydropteroate + H2O (R03066, EC 2.5.1.15). Catalysed by dihydropteroate synthase: dhpS (YE5303_29071).
Step 10: From the product of step 8: 6-Hydroxymethyl-7,8-dihydropterin diphosphate <=> Dihydropteroate. 6-Hydroxymethyl-7,8-dihydropterin diphosphate + 4-Aminobenzoate <=> Diphosphate + Dihydropteroate (R03067, EC 2.5.1.15). Catalysed by dihydropteroate synthase: dhpS.
Step 11: Dihydropteroate <=> Dihydrofolate. ATP + Dihydropteroate + L-Glutamate <=> ADP + Orthophosphate + Dihydrofolate (R02237, EC 6.3.2.12, 6.3.2.17). Catalysed by dihydrofolate synthase / folylpolyglutamate synthase: dedC (YE5303_11061).
Step 12: Dihydrofolate <=> Tetrahydrofolate. Tetrahydrofolate + NAD+ <=> Dihydrofolate + NADH + H+ (R00936, EC 1.5.1.3). Catalysed by dihydrofolate reductase: folA (YE5303_27111). Alternatively: Tetrahydrofolate + NADP+ <=> Dihydrofolate + NADPH + H+ (R00939, EC 1.5.1.3). Catalysed by dihydrofolate reductase: folA.

[De novo purine biosynthesis, PRPP + glutamine => IMP (module M00048, complete in this genome)]
Step 1: 5-Phospho-alpha-D-ribose 1-diphosphate + L-Glutamine <=> 5-Phosphoribosylamine. 5-Phosphoribosylamine + Diphosphate + L-Glutamate <=> L-Glutamine + 5-Phospho-alpha-D-ribose 1-diphosphate + H2O (R01072, EC 2.4.2.14). Catalysed by amidophosphoribosyltransferase: purF (YE5303_11091).
Step 2: 5-Phosphoribosylamine <=> 5'-Phosphoribosylglycinamide. ATP + 5-Phosphoribosylamine + Glycine <=> ADP + Orthophosphate + 5'-Phosphoribosylglycinamide (R04144, EC 6.3.4.13). Catalysed by phosphoribosylamine---glycine ligase: purD (YE5303_43381).
Step 3: 5'-Phosphoribosylglycinamide <=> 5'-Phosphoribosyl-N-formylglycinamide. 10-Formyltetrahydrofolate + 5'-Phosphoribosylglycinamide <=> Tetrahydrofolate + 5'-Phosphoribosyl-N-formylglycinamide (R04325, EC 2.1.2.2). Catalysed by phosphoribosylglycinamide formyltransferase 1: purN (YE5303_08751). Alternatively: Formate + ATP + 5'-Phosphoribosylglycinamide <=> ADP + Orthophosphate + 5'-Phosphoribosyl-N-formylglycinamide (R06974, EC 6.3.1.21). Catalysed by phosphoribosylglycinamide formyltransferase 2: purT (YE5303_15851).
Step 4: 5'-Phosphoribosyl-N-formylglycinamide <=> 2-(Formamido)-N1-(5'-phosphoribosyl)acetamidine. ATP + 5'-Phosphoribosyl-N-formylglycinamide + L-Glutamine + H2O <=> ADP + Orthophosphate + 2-(Formamido)-N1-(5'-phosphoribosyl)acetamidine + L-Glutamate (R04463, EC 6.3.5.3). Catalysed by phosphoribosylformylglycinamidine synthase: purI (YE5303_07871).
Step 5: 2-(Formamido)-N1-(5'-phosphoribosyl)acetamidine <=> Aminoimidazole ribotide. ATP + 2-(Formamido)-N1-(5'-phosphoribosyl)acetamidine <=> ADP + Orthophosphate + Aminoimidazole ribotide (R04208, EC 6.3.3.1). Catalysed by phosphoribosylformylglycinamidine cyclo-ligase: purI (YE5303_08761).
Step 6: Aminoimidazole ribotide <=> 5-Carboxyamino-1-(5-phospho-D-ribosyl)imidazole. ATP + Aminoimidazole ribotide + HCO3- <=> ADP + Orthophosphate + 5-Carboxyamino-1-(5-phospho-D-ribosyl)imidazole (R07404, EC 6.3.4.18). Catalysed by 5-(carboxyamino)imidazole ribonucleotide synthase: purK (YE5303_35261).
Step 7: 5-Carboxyamino-1-(5-phospho-D-ribosyl)imidazole <=> 1-(5-Phospho-D-ribosyl)-5-amino-4-imidazolecarboxylate (R07405, EC 5.4.99.18). Catalysed by 5-(carboxyamino)imidazole ribonucleotide mutase: purE (YE5303_35251).
Step 8: 1-(5-Phospho-D-ribosyl)-5-amino-4-imidazolecarboxylate <=> 1-(5'-Phosphoribosyl)-5-amino-4-(N-succinocarboxamide)-imidazole. ATP + 1-(5-Phospho-D-ribosyl)-5-amino-4-imidazolecarboxylate + L-Aspartate <=> ADP + Orthophosphate + 1-(5'-Phosphoribosyl)-5-amino-4-(N-succinocarboxamide)-imidazole (R04591, EC 6.3.2.6). Catalysed by phosphoribosylaminoimidazole-succinocarboxamide synthase: purC (YE5303_08871).
Step 9: 1-(5'-Phosphoribosyl)-5-amino-4-(N-succinocarboxamide)-imidazole <=> 1-(5'-Phosphoribosyl)-5-amino-4-imidazolecarboxamide. 1-(5'-Phosphoribosyl)-5-amino-4-(N-succinocarboxamide)-imidazole <=> Fumarate + 1-(5'-Phosphoribosyl)-5-amino-4-imidazolecarboxamide (R04559, EC 4.3.2.2). Catalysed by adenylosuccinate lyase: purB (YE5303_15041).
Step 10: 1-(5'-Phosphoribosyl)-5-amino-4-imidazolecarboxamide <=> 1-(5'-Phosphoribosyl)-5-formamido-4-imidazolecarboxamide. 10-Formyltetrahydrofolate + 1-(5'-Phosphoribosyl)-5-amino-4-imidazolecarboxamide <=> Tetrahydrofolate + 1-(5'-Phosphoribosyl)-5-formamido-4-imidazolecarboxamide (R04560, EC 2.1.2.3). Catalysed by phosphoribosylaminoimidazolecarboxamide formyltransferase / IMP cyclohydrolase: purH (YE5303_43371).
Step 11: 1-(5'-Phosphoribosyl)-5-formamido-4-imidazolecarboxamide <=> IMP. IMP + H2O <=> 1-(5'-Phosphoribosyl)-5-formamido-4-imidazolecarboxamide (R01127, EC 3.5.4.10). Catalysed by phosphoribosylaminoimidazolecarboxamide formyltransferase / IMP cyclohydrolase: purH.

[Pentose phosphate pathway (Pentose phosphate cycle) (module M00004, complete in this genome)]
Step 1: beta-D-Glucose 6-phosphate <=> D-Glucono-1,5-lactone 6-phosphate. beta-D-Glucose 6-phosphate + NADP+ <=> D-Glucono-1,5-lactone 6-phosphate + NADPH + H+ (R02736, EC 1.1.1.363, 1.1.1.49). Catalysed by glucose-6-phosphate 1-dehydrogenase: zwf (YE5303_16701). Alternatively: beta-D-Glucose 6-phosphate + NAD+ <=> D-Glucono-1,5-lactone 6-phosphate + NADH + H+ (R10907, EC 1.1.1.363). Catalysed by glucose-6-phosphate 1-dehydrogenase: zwf.
Step 2: D-Glucono-1,5-lactone 6-phosphate <=> 6-Phospho-D-gluconate. D-Glucono-1,5-lactone 6-phosphate + H2O <=> 6-Phospho-D-gluconate (R02035, EC 3.1.1.31). Catalysed by 6-phosphogluconolactonase: YE5303_01871, YE5303_33361.
Step 3: 6-Phospho-D-gluconate <=> D-Ribulose 5-phosphate. 6-Phospho-D-gluconate + NADP+ <=> D-Ribulose 5-phosphate + CO2 + NADPH + H+ (R01528, EC 1.1.1.44). Catalysed by 6-phosphogluconate dehydrogenase: gnd (YE5303_32051). Alternatively: 6-Phospho-D-gluconate + NAD+ <=> D-Ribulose 5-phosphate + CO2 + NADH + H+ (R10221, EC 1.1.1.343). Catalysed by 6-phosphogluconate dehydrogenase: gnd.
Step 4: D-Ribulose 5-phosphate <=> D-Xylulose 5-phosphate (R01529, EC 5.1.3.1). Catalysed by ribulose-phosphate 3-epimerase: rpe (YE5303_38041).
Step 5: From the product of step 3: D-Ribulose 5-phosphate <=> D-Ribose 5-phosphate. D-Ribose 5-phosphate <=> D-Ribulose 5-phosphate (R01056, EC 5.3.1.6). Catalysed by ribose 5-phosphate isomerase A: rpiA (YE5303_04621).
Step 6: D-Ribose 5-phosphate + D-Xylulose 5-phosphate <=> Sedoheptulose 7-phosphate + D-Glyceraldehyde 3-phosphate. Sedoheptulose 7-phosphate + D-Glyceraldehyde 3-phosphate <=> D-Ribose 5-phosphate + D-Xylulose 5-phosphate (R01641, EC 2.2.1.1). Catalysed by transketolase: tktA (YE5303_04531), YE5303_24841, YE5303_24851.
Step 7: Sedoheptulose 7-phosphate + D-Glyceraldehyde 3-phosphate <=> D-Erythrose 4-phosphate + D-Fructose 6-phosphate (R08575, EC 2.2.1.2). Catalysed by transaldolase: talB (YE5303_27321).
Step 8: D-Erythrose 4-phosphate + D-Xylulose 5-phosphate <=> D-Fructose 6-phosphate + D-Glyceraldehyde 3-phosphate. D-Fructose 6-phosphate + D-Glyceraldehyde 3-phosphate <=> D-Erythrose 4-phosphate + D-Xylulose 5-phosphate (R01067, EC 2.2.1.1). Catalysed by transketolase: tktA, YE5303_24841, YE5303_24851.
Step 9: D-Fructose 6-phosphate <=> alpha-D-Glucose 6-phosphate. alpha-D-Glucose 6-phosphate <=> D-Fructose 6-phosphate (R13199, EC 5.3.1.9). Catalysed by glucose-6-phosphate isomerase: pgi (YE5303_00101).
Step 10: alpha-D-Glucose 6-phosphate <=> beta-D-Glucose 6-phosphate (R02739, EC 5.1.3.15, 5.3.1.9). Catalysed by glucose-6-phosphate 1-epimerase: YE5303_17061; glucose-6-phosphate isomerase: pgi.

[Citrate cycle (TCA cycle, Krebs cycle) (module M00009, complete in this genome)]
Step 1: Acetyl-CoA + Oxaloacetate <=> Citrate. Citrate + CoA <=> Acetyl-CoA + H2O + Oxaloacetate (R00351, EC 2.3.3.1). Catalysed by citrate synthase: gltA (YE5303_33751).
Step 2: Citrate <=> Isocitrate. Citrate <=> cis-Aconitate + H2O (R01325, EC 4.2.1.3). Catalysed by aconitate hydratase: acnA (YE5303_18151); aconitate hydratase 2 / 2-methylisocitrate dehydratase: acnB (YE5303_26401). Then: Isocitrate <=> cis-Aconitate + H2O (R01900, EC 4.2.1.3). Catalysed by aconitate hydratase: acnA; aconitate hydratase 2 / 2-methylisocitrate dehydratase: acnB. Alternatively: Citrate <=> Isocitrate (R01324, EC 4.2.1.3). Catalysed by aconitate hydratase: acnA; aconitate hydratase 2 / 2-methylisocitrate dehydratase: acnB.
Step 3: Isocitrate <=> 2-Oxoglutarate. Isocitrate + NADP+ <=> Oxalosuccinate + NADPH + H+ (R01899, EC 1.1.1.42). Catalysed by isocitrate dehydrogenase: icdA (YE5303_15091). Then: Oxalosuccinate <=> 2-Oxoglutarate + CO2 (R00268, EC 1.1.1.42). Catalysed by isocitrate dehydrogenase: icdA. Alternatively: Isocitrate + NADP+ <=> 2-Oxoglutarate + CO2 + NADPH + H+ (R00267, EC 1.1.1.42). Catalysed by isocitrate dehydrogenase: icdA.
Step 4: 2-Oxoglutarate + Enzyme N6-(lipoyl)lysine => [Dihydrolipoyllysine-residue succinyltransferase] S-succinyldihydrolipoyllysine. 2-Oxoglutarate + Thiamin diphosphate <=> 3-Carboxy-1-hydroxypropyl-ThPP + CO2 (R00621, EC 1.2.4.2). Catalysed by 2-oxoglutarate dehydrogenase E1 component: sucA (YE5303_33701). Then: 3-Carboxy-1-hydroxypropyl-ThPP + Enzyme N6-(lipoyl)lysine <=> [Dihydrolipoyllysine-residue succinyltransferase] S-succinyldihydrolipoyllysine + Thiamin diphosphate (R03316, EC 1.2.4.2). Catalysed by 2-oxoglutarate dehydrogenase E1 component: sucA. Alternatively: 2-Oxoglutarate + Enzyme N6-(lipoyl)lysine <=> [Dihydrolipoyllysine-residue succinyltransferase] S-succinyldihydrolipoyllysine + CO2 (R01700, EC 1.2.4.2). Catalysed by 2-oxoglutarate dehydrogenase E1 component: sucA.
Step 5: [Dihydrolipoyllysine-residue succinyltransferase] S-succinyldihydrolipoyllysine => Succinyl-CoA + Enzyme N6-(dihydrolipoyl)lysine. Succinyl-CoA + Enzyme N6-(dihydrolipoyl)lysine <=> CoA + [Dihydrolipoyllysine-residue succinyltransferase] S-succinyldihydrolipoyllysine (R02570, EC 2.3.1.61). Catalysed by 2-oxoglutarate dehydrogenase E2 component (dihydrolipoamide succinyltransferase): sucB (YE5303_33691).
Step 6: Enzyme N6-(dihydrolipoyl)lysine <=> Enzyme N6-(lipoyl)lysine. Enzyme N6-(dihydrolipoyl)lysine + NAD+ <=> Enzyme N6-(lipoyl)lysine + NADH + H+ (R07618, EC 1.8.1.4). Catalysed by dihydrolipoyl dehydrogenase: lpdA (YE5303_26431), YE5303_42201.
